Transport reactions in Homo sapiens (part 7 of 22)
Subsystem of blankName (saracardoso/Metabolic_Models), a genome-scale metabolic model of Homo sapiens. It holds 4034 reactions and 586 genes.

- glycine [cytosol] + isoleucine [extracellular] + Na+ [extracellular] -> glycine [extracellular] + isoleucine [cytosol] + Na+ [cytosol]. MAR05812, encoded by SLC7A6. PMID 14770309, 14770310. MetaNetX MNXR105809. Closed in the default model.
- glycine [extracellular] + Na+ [extracellular] + ornithine [cytosol] -> glycine [cytosol] + Na+ [cytosol] + ornithine [extracellular]. MAR05829, encoded by SLC7A6. PMID 14770309, 14770310. MetaNetX MNXR105826. Closed in the default model.
- glycine [cytosol] + lysine [extracellular] -> glycine [extracellular] + lysine [cytosol]. MAR05907, encoded by SLC7A9 and SLC7A6 and SLC3A1. PMID 14770309, 14770310. MetaNetX MNXR105903. Closed in the default model.
- glycine [extracellular] + H+ [extracellular] -> glycine [cytosol] + H+ [cytosol]. MAR06371, encoded by SLC36A1 or SLC36A4 or SLC36A3 or SLC36A2. PMID 12748860. Rhea 28901, 28899; MetaNetX MNXR100368. Closed in the default model.
- glycine [cytosol] + ornithine [extracellular] -> glycine [extracellular] + ornithine [cytosol]. MAR05939, encoded by SLC7A9 and SLC7A6 and SLC3A1. PMID 14770309, 14770310. MetaNetX MNXR105935. Closed in the default model.
- D-serine [cytosol] + glycine [extracellular] <-> D-serine [extracellular] + glycine [cytosol]. MAR08734, encoded by SLC7A10 and SLC3A2. MetaNetX MNXR104337.
- D-serine [cytosol] + glutamine [extracellular] <-> D-serine [extracellular] + glutamine [cytosol]. MAR08733, encoded by SLC7A10 and SLC3A2. MetaNetX MNXR104336.
- D-serine [extracellular] -> D-serine [cytosol]. MAR09191, encoded by SLC7A10 and SLC3A2. Rhea 29457, 29455.
- glutamine [cytosol] + histidine [extracellular] -> glutamine [extracellular] + histidine [cytosol]. MAR05957, encoded by SLC7A9 and SLC7A6 and SLC3A1. PMID 14770309, 14770310. MetaNetX MNXR105951. Closed in the default model.
- chloride [extracellular] + glutamine [extracellular] + 2 Na+ [extracellular] -> chloride [cytosol] + glutamine [cytosol] + 2 Na+ [cytosol]. Transport of L-Glutamine by Atb0 Transporter, encoded by SLC6A14. PMID 18195088. MetaNetX MNXR100248. Closed in the default model.
- glutamine [cytosol] + H+ [inner mitochondria] -> glutamine [mitochondria] + H+ [mitochondria]. MAR05101, no gene assigned. PMID 11004451, 2015813. MetaNetX MNXR100259. Closed in the default model.
- glutamine [mitochondria] + H+ [inner mitochondria] -> glutamine [cytosol] + H+ [mitochondria]. MAR05102, no gene assigned. MetaNetX MNXR100259. Closed in the default model.
- glutamine [cytosol] -> glutamine [mitochondria]. L-Glutamine Transport via Electroneutral Transporter, no gene assigned. MetaNetX MNXR100259.
- chloride [extracellular] + glutamine [extracellular] + Na+ [extracellular] -> chloride [cytosol] + glutamine [cytosol] + Na+ [cytosol]. Glutamine Transport by B0At3, encoded by CLTRN and SLC6A18. Closed in the default model.
- histidine [cytosol] + Na+ [extracellular] + serine [extracellular] -> histidine [extracellular] + Na+ [cytosol] + serine [cytosol]. MAR05845, encoded by SLC7A6. PMID 14770309, 14770310. MetaNetX MNXR105841. Closed in the default model.
- glycine [cytosol] + histidine [extracellular] -> glycine [extracellular] + histidine [cytosol]. MAR05955, encoded by SLC7A9 and SLC7A6 and SLC3A1. PMID 14770309, 14770310. MetaNetX MNXR105949. Closed in the default model.
- glycine [extracellular] + H+ [cytosol] + Na+ [extracellular] -> glycine [cytosol] + H+ [extracellular] + Na+ [cytosol]. MAR09606, encoded by SLC38A5.
- ATP [cytosol] + 3 glycine [cytosol] + H2O [cytosol] -> ADP [cytosol] + 3 glycine [extracellular] + H+ [cytosol] + Pi [cytosol]. MAR07737, encoded by SLC32A1. MetaNetX MNXR100366. Closed in the default model.
- chloride [extracellular] + glycine [extracellular] + Na+ [extracellular] -> chloride [cytosol] + glycine [cytosol] + Na+ [cytosol]. MAR09616, encoded by SLC6A5 or SLC6A9. Closed in the default model.
- glycine [cytosol] <-> glycine [mitochondria]. MAR05124, encoded by SLC25A38. PMID 27476175. MetaNetX MNXR100371.
- glycine [cytosol] <-> glycine [peroxisome]. MAR03848, no gene assigned. MetaNetX MNXR100371.
- glycine [lysosome] + H+ [lysosome] <-> glycine [cytosol] + H+ [cytosol]. Transport of Glycine   via Proton Symport, Reversible, Lysosomal (EC 2.7.1.31), encoded by SLC36A1. PMID 11390972, 11959859. Rhea 28902, 28899; MetaNetX MNXR100368.
- ATP [cytosol] + glycine [cytosol] + H2O [cytosol] -> ADP [cytosol] + glycine [extracellular] + H+ [cytosol] + Pi [cytosol]. Secretion of Glycine  via Secretory Vesicle (ATP Driven), encoded by SLC32A1. PMID 12750892, 15383652. MetaNetX MNXR100366. Closed in the default model.
- H2O + Glycyl-Glycine <-> 2 glycine in the cytosol. Hydrolysis of Glycylycine for Uptake, encoded by CNDP2 or CNDP1. PMID 6993048, 4652039, 4919261, 20178671, 12473676. MetaNetX MNXR100345.
- H2O + Glycylsarcosine <-> glycine + sarcosine in the cytosol. Hydrolysis of Glycylsarcosine for Uptake, encoded by TPP1. PMID 6746633, 4778946, 7171621, 3293467. MetaNetX MNXR100361.
- sarcosine [cytosol] <-> sarcosine [extracellular]. MAR04982, no gene assigned. PMID 11004451, 4684694, 5096515, 7388024. MetaNetX MNXR104273.
- sarcosine [cytosol] -> sarcosine [mitochondria]. MAR08731, no gene assigned. MetaNetX MNXR104273. Closed in the default model.
- sarcosine [cytosol] -> sarcosine [peroxisome]. MAR03850, no gene assigned. Closed in the default model.
- histidine [cytosol] + methionine [extracellular] + Na+ [extracellular] -> histidine [extracellular] + methionine [cytosol] + Na+ [cytosol]. MAR05850, encoded by SLC7A6. PMID 14770309, 14770310. MetaNetX MNXR105846. Closed in the default model.
- histidine [extracellular] + serine [cytosol] -> histidine [cytosol] + serine [extracellular]. MAR05958, encoded by SLC7A9 and SLC7A6 and SLC3A1. PMID 14770309, 14770310. MetaNetX MNXR105952. Closed in the default model.
- histidine [cytosol] + Na+ [extracellular] + tryptophan [extracellular] -> histidine [extracellular] + Na+ [cytosol] + tryptophan [cytosol]. MAR05855, encoded by SLC7A6. PMID 14770309, 14770310. MetaNetX MNXR105851. Closed in the default model.
- histidine [extracellular] + methionine [cytosol] -> histidine [cytosol] + methionine [extracellular]. MAR05959, encoded by SLC7A9 and SLC7A6 and SLC3A1. PMID 14770309, 14770310. MetaNetX MNXR105953. Closed in the default model.
- histidine [cytosol] + Na+ [extracellular] + phenylalanine [extracellular] -> histidine [extracellular] + Na+ [cytosol] + phenylalanine [cytosol]. MAR05860, encoded by SLC7A6. PMID 14770309, 14770310. MetaNetX MNXR105856. Closed in the default model.
- histidine [extracellular] + tryptophan [cytosol] -> histidine [cytosol] + tryptophan [extracellular]. MAR05960, encoded by SLC7A9 and SLC7A6 and SLC3A1. PMID 14770309, 14770310. MetaNetX MNXR105954. Closed in the default model.
- histidine [cytosol] + Na+ [extracellular] + tyrosine [extracellular] -> histidine [extracellular] + Na+ [cytosol] + tyrosine [cytosol]. MAR05865, encoded by SLC7A6. PMID 14770309, 14770310. MetaNetX MNXR105861. Closed in the default model.
- histidine [extracellular] + phenylalanine [cytosol] -> histidine [cytosol] + phenylalanine [extracellular]. MAR05961, encoded by SLC7A9 and SLC7A6 and SLC3A1. PMID 14770309, 14770310. MetaNetX MNXR105955. Closed in the default model.
- histidine [cytosol] + leucine [extracellular] + Na+ [extracellular] -> histidine [extracellular] + leucine [cytosol] + Na+ [cytosol]. MAR05875, encoded by SLC7A6. PMID 14770309, 14770310. MetaNetX MNXR105871. Closed in the default model.
- histidine [extracellular] + tyrosine [cytosol] -> histidine [cytosol] + tyrosine [extracellular]. MAR05962, encoded by SLC7A9 and SLC7A6 and SLC3A1. PMID 14770309, 14770310. MetaNetX MNXR105956. Closed in the default model.
- histidine [cytosol] + Na+ [extracellular] + proline [extracellular] -> histidine [extracellular] + Na+ [cytosol] + proline [cytosol]. MAR05880, encoded by SLC7A6. PMID 14770309, 14770310. MetaNetX MNXR105876. Closed in the default model.
- histidine [extracellular] + leucine [cytosol] -> histidine [cytosol] + leucine [extracellular]. MAR05964, encoded by SLC7A9 and SLC7A6 and SLC3A1. PMID 14770309, 14770310. MetaNetX MNXR105958. Closed in the default model.
- histidine [cytosol] + Na+ [extracellular] + valine [extracellular] -> histidine [extracellular] + Na+ [cytosol] + valine [cytosol]. MAR05890, encoded by SLC7A6. PMID 14770309, 14770310. MetaNetX MNXR105886. Closed in the default model.
- histidine [extracellular] + proline [cytosol] -> histidine [cytosol] + proline [extracellular]. MAR05965, encoded by SLC7A9 and SLC7A6 and SLC3A1. PMID 14770309, 14770310. MetaNetX MNXR105959. Closed in the default model.
- histidine [cytosol] + Na+ [extracellular] + threonine [extracellular] -> histidine [extracellular] + Na+ [cytosol] + threonine [cytosol]. MAR05895, encoded by SLC7A6. PMID 14770309, 14770310. MetaNetX MNXR105891. Closed in the default model.
- histidine [extracellular] + valine [cytosol] -> histidine [cytosol] + valine [extracellular]. MAR05967, encoded by SLC7A9 and SLC7A6 and SLC3A1. PMID 14770309, 14770310. MetaNetX MNXR105961. Closed in the default model.
- histidine [cytosol] + homoserine [extracellular] + Na+ [extracellular] -> histidine [extracellular] + homoserine [cytosol] + Na+ [cytosol]. MAR05900, encoded by SLC7A6. PMID 14770309, 14770310. MetaNetX MNXR105896. Closed in the default model.
- histidine [extracellular] + threonine [cytosol] -> histidine [cytosol] + threonine [extracellular]. MAR05968, encoded by SLC7A9 and SLC7A6 and SLC3A1. PMID 14770309, 14770310. MetaNetX MNXR105962. Closed in the default model.
- histidine [cytosol] + isoleucine [extracellular] + Na+ [extracellular] -> histidine [extracellular] + isoleucine [cytosol] + Na+ [cytosol]. MAR05905, encoded by SLC7A6. PMID 14770309, 14770310. MetaNetX MNXR105901. Closed in the default model.
- histidine [extracellular] + homoserine [cytosol] -> histidine [cytosol] + homoserine [extracellular]. MAR05969, encoded by SLC7A9 and SLC7A6 and SLC3A1. PMID 14770309, 14770310. MetaNetX MNXR105963. Closed in the default model.
- H+ [cytosol] + histidine [cytosol] + lysine [mitochondria] -> H+ [mitochondria] + histidine [mitochondria] + lysine [cytosol]. MAR06303, encoded by SLC25A2. PMID 14598172. MetaNetX MNXR106277. Closed in the default model.
- histidine [mitochondria] + lysine [cytosol] + H+ [inner mitochondria] -> H+ [mitochondria] + histidine [cytosol] + lysine [mitochondria]. MAR06304, encoded by SLC25A2. PMID 14598172. MetaNetX MNXR106285. Closed in the default model.
- H+ [cytosol] + histidine [cytosol] + ornithine [mitochondria] -> H+ [mitochondria] + histidine [mitochondria] + ornithine [cytosol]. MAR06313, encoded by SLC25A15 or SLC25A2. PMID 14598172. MetaNetX MNXR106284. Closed in the default model.
- histidine [mitochondria] + ornithine [cytosol] + H+ [inner mitochondria] -> H+ [mitochondria] + histidine [cytosol] + ornithine [mitochondria]. MAR06314, encoded by SLC25A15 or SLC25A2. PMID 14598172. MetaNetX MNXR106287. Closed in the default model.
- citrulline [mitochondria] + histidine [cytosol] + H+ [inner mitochondria] -> citrulline [cytosol] + H+ [mitochondria] + histidine [mitochondria]. MAR06316, encoded by SLC25A2. PMID 14598172. MetaNetX MNXR106291. Closed in the default model.
- citrulline [cytosol] + Na+ [extracellular] + valine [extracellular] -> citrulline [extracellular] + Na+ [cytosol] + valine [cytosol]. MAR05891, encoded by SLC7A6. PMID 14770309, 14770310. MetaNetX MNXR105887. Closed in the default model.
- citrulline [extracellular] + valine [cytosol] -> citrulline [cytosol] + valine [extracellular]. MAR05983, encoded by SLC7A9 and SLC7A6 and SLC3A1. PMID 14770309, 14770310. MetaNetX MNXR105977. Closed in the default model.
- citrulline [cytosol] + Na+ [extracellular] + threonine [extracellular] -> citrulline [extracellular] + Na+ [cytosol] + threonine [cytosol]. MAR05896, encoded by SLC7A6. PMID 14770309, 14770310. MetaNetX MNXR105892. Closed in the default model.
- citrulline [extracellular] + threonine [cytosol] -> citrulline [cytosol] + threonine [extracellular]. MAR05984, encoded by SLC7A9 and SLC7A6 and SLC3A1. PMID 14770309, 14770310. MetaNetX MNXR105978. Closed in the default model.
- citrulline [cytosol] + homoserine [extracellular] + Na+ [extracellular] -> citrulline [extracellular] + homoserine [cytosol] + Na+ [cytosol]. MAR05901, encoded by SLC7A6. PMID 14770309, 14770310. MetaNetX MNXR105897. Closed in the default model.
- citrulline [extracellular] + homoserine [cytosol] -> citrulline [cytosol] + homoserine [extracellular]. MAR05985, encoded by SLC7A9 and SLC7A6 and SLC3A1. PMID 14770309, 14770310. MetaNetX MNXR105979. Closed in the default model.
- citrulline [cytosol] + isoleucine [extracellular] + Na+ [extracellular] -> citrulline [extracellular] + isoleucine [cytosol] + Na+ [cytosol]. MAR05906, encoded by SLC7A6. PMID 14770309, 14770310. MetaNetX MNXR105902. Closed in the default model.
- citrulline [extracellular] + isoleucine [cytosol] -> citrulline [cytosol] + isoleucine [extracellular]. MAR05986, encoded by SLC7A9 and SLC7A6 and SLC3A1. PMID 14770309, 14770310. MetaNetX MNXR105980. Closed in the default model.
- citrulline [cytosol] + H+ [cytosol] + lysine [mitochondria] -> citrulline [mitochondria] + H+ [mitochondria] + lysine [cytosol]. MAR06305, encoded by SLC25A2. PMID 14598172. MetaNetX MNXR106278. Closed in the default model.
- citrulline [mitochondria] + lysine [cytosol] + H+ [inner mitochondria] -> citrulline [cytosol] + H+ [mitochondria] + lysine [mitochondria]. MAR06306, encoded by SLC25A2. PMID 14598172. MetaNetX MNXR106289. Closed in the default model.
- citrulline [cytosol] + histidine [mitochondria] + H+ [inner mitochondria] -> citrulline [mitochondria] + H+ [mitochondria] + histidine [cytosol]. MAR06315, encoded by SLC25A2. PMID 14598172. MetaNetX MNXR106288. Closed in the default model.
- citrulline [mitochondria] + ornithine [cytosol] + H+ [inner mitochondria] -> citrulline [cytosol] + H+ [mitochondria] + ornithine [mitochondria]. MAR06317, encoded by SLC25A15 or SLC25A2. PMID 14598172. Closed in the default model.
- citrulline [cytosol] + H+ [cytosol] + ornithine [mitochondria] -> citrulline [mitochondria] + H+ [mitochondria] + ornithine [cytosol]. MAR06318, encoded by SLC25A15 or SLC25A2. PMID 14598172. Closed in the default model.
- citrulline [mitochondria] + H+ [inner mitochondria] -> citrulline [cytosol] + H+ [mitochondria]. MAR06327, encoded by SLC25A15 or SLC25A2. PMID 14598172, 8132483. MetaNetX MNXR96735. Closed in the default model.
- citrulline [cytosol] + ornithine [extracellular] -> citrulline [extracellular] + ornithine [cytosol]. Amino Acid-Polyamine-Organocation (Apc) Tcdb:2.A.3.8.15, encoded by SLC7A9. PMID 14770309, 14770310. MetaNetX MNXR105405. Closed in the default model.
- Na+ [extracellular] + ornithine [cytosol] + serine [extracellular] -> Na+ [cytosol] + ornithine [extracellular] + serine [cytosol]. MAR05844, encoded by SLC7A6. PMID 14770309, 14770310. MetaNetX MNXR105840. Closed in the default model.
- ornithine [extracellular] -> ornithine [cytosol]. MAR05094, encoded by SLC7A2 or SLC38A4 or SLC7A1 or SLC7A3. PMID 14770310, 11004451, 15465786, 16082501, 17466261, 7718542, 10049700, 10072483, 10391915, 10574970, 11311135, 11389679, 11557028, 11564694, 11742812, 11827462, 12117417, 12824232, 14574404, 7690540, 9751058, 9759917, 12883891, 16288981, 1904693, 4424190, 6432599, 9868191. Closed in the default model.
- methionine [extracellular] + Na+ [extracellular] + ornithine [cytosol] -> methionine [cytosol] + Na+ [cytosol] + ornithine [extracellular]. MAR05849, encoded by SLC7A6. PMID 14770309, 14770310. MetaNetX MNXR105845. Closed in the default model.
- methionine [cytosol] -> methionine [extracellular]. MAR05073, encoded by (SLC7A8 and SLC3A2) or SLC7A2 or SLC7A5 or SLC36A1 or SLC7A1 or SLC43A1 or SLC7A7 or SLC7A3 or SLC43A2. PMID 12930836, 16288981, 911815, 10049700, 10574970, 11389679, 11557028, 11564694, 12824232, 14574404. MetaNetX MNXR101493. Closed in the default model.
- methionine [extracellular] + Na+ [extracellular] -> methionine [cytosol] + Na+ [cytosol]. MAR05324, encoded by SLC6A15 or SLC38A1 or SLC38A2 or SLC38A4 or SLC6A19 or SLC22A5 or SLC6A14. PMID 12845534. MetaNetX MNXR101492. Closed in the default model.
- methionine [cytosol] + serine [extracellular] <-> methionine [extracellular] + serine [cytosol]. MAR05500, encoded by SLC7A5. PMID 14770309, 14770310. MetaNetX MNXR105539.
- methionine [cytosol] + tryptophan [extracellular] <-> methionine [extracellular] + tryptophan [cytosol]. MAR05512, encoded by SLC7A5. PMID 14770309, 14770310. MetaNetX MNXR105551.
- methionine [cytosol] + phenylalanine [extracellular] <-> methionine [extracellular] + phenylalanine [cytosol]. MAR05513, encoded by SLC7A5. PMID 14770309, 14770310. MetaNetX MNXR105552.
- methionine [cytosol] + tyrosine [extracellular] <-> methionine [extracellular] + tyrosine [cytosol]. MAR05514, encoded by SLC7A5. PMID 14770309, 14770310. MetaNetX MNXR105553.
- leucine [cytosol] + methionine [extracellular] <-> leucine [extracellular] + methionine [cytosol]. MAR05516, encoded by SLC7A5 and SLC3A2. PMID 14770309, 14770310. MetaNetX MNXR101477.
- leucine [extracellular] + Na+ [extracellular] -> leucine [cytosol] + Na+ [cytosol]. MAR05315, encoded by SLC7A2 or SLC6A15 or SLC38A1 or SLC38A2 or SLC38A4 or SLC7A1 or SLC7A3 or SLC3A2 or SLC6A19 or SLC6A14. PMID 12930836, 17322374. MetaNetX MNXR101056. Closed in the default model.
- leucine [cytosol] -> leucine [extracellular]. MAR05085, encoded by (SLC7A8 and SLC3A2) or SLC7A2 or SLC7A5 or SLC36A1 or SLC7A1 or SLC43A1 or SLC7A7 or SLC7A3 or SLC43A2. PMID 12930836, 16288981, 911815, 10049700, 10574970, 11389679, 11557028, 11564694, 12824232, 14574404. MetaNetX MNXR101057. Closed in the default model.
- leucine [cytosol] + serine [extracellular] <-> leucine [extracellular] + serine [cytosol]. MAR05505, encoded by SLC7A5. PMID 14770309, 14770310. MetaNetX MNXR105544.
- leucine [cytosol] + tryptophan [extracellular] <-> leucine [extracellular] + tryptophan [cytosol]. MAR05526, encoded by SLC7A5. PMID 14770309, 14770310. MetaNetX MNXR105564.
- leucine [cytosol] + tyrosine [extracellular] <-> leucine [extracellular] + tyrosine [cytosol]. MAR05543, encoded by SLC7A5. PMID 14770309, 14770310. MetaNetX MNXR105574.
- leucine [cytosol] + proline [extracellular] <-> leucine [extracellular] + proline [cytosol]. MAR05557, encoded by SLC7A5. PMID 14770309, 14770310. MetaNetX MNXR105588.
- leucine [cytosol] + valine [extracellular] <-> leucine [extracellular] + valine [cytosol]. MAR05559, encoded by SLC7A5. PMID 14770309, 14770310. MetaNetX MNXR105184.
- leucine [cytosol] + threonine [extracellular] <-> leucine [extracellular] + threonine [cytosol]. MAR05560, encoded by SLC7A5. PMID 14770309, 14770310. MetaNetX MNXR105590.
- homoserine [cytosol] + leucine [extracellular] <-> homoserine [extracellular] + leucine [cytosol]. MAR05561, encoded by SLC7A5. PMID 14770309, 14770310. MetaNetX MNXR105591.
- homoserine [cytosol] <-> homoserine [extracellular]. MAR05441, encoded by SLC43A1. PMID 12930836, 16288981, 911815, 10049700, 10574970, 11389679, 11557028, 11564694, 12824232, 14574404. MetaNetX MNXR100678.
- homoserine [cytosol] + serine [extracellular] <-> homoserine [extracellular] + serine [cytosol]. MAR05510, encoded by SLC7A5. PMID 14770309, 14770310. MetaNetX MNXR105549.
- homoserine [cytosol] + methionine [extracellular] <-> homoserine [extracellular] + methionine [cytosol]. MAR05521, encoded by SLC7A5. PMID 14770309, 14770310. MetaNetX MNXR105559.
- homoserine [cytosol] + tyrosine [extracellular] <-> homoserine [extracellular] + tyrosine [cytosol]. MAR05548, encoded by SLC7A5. PMID 14770309, 14770310. MetaNetX MNXR105579.
- homoserine [cytosol] + proline [extracellular] <-> homoserine [extracellular] + proline [cytosol]. MAR05566, encoded by SLC7A5. PMID 14770309, 14770310. MetaNetX MNXR105595.
- homoserine [cytosol] + valine [extracellular] <-> homoserine [extracellular] + valine [cytosol]. MAR05573, encoded by SLC7A5. PMID 14770309, 14770310. MetaNetX MNXR105602.
- homoserine [cytosol] + threonine [extracellular] <-> homoserine [extracellular] + threonine [cytosol]. MAR05575, encoded by SLC7A5. PMID 14770309, 14770310. MetaNetX MNXR105604.
- homoserine [cytosol] + isoleucine [extracellular] <-> homoserine [extracellular] + isoleucine [cytosol]. MAR05577, encoded by SLC7A5. PMID 14770309, 14770310. MetaNetX MNXR105606.
- homoserine [extracellular] + Na+ [extracellular] + serine [cytosol] -> homoserine [cytosol] + Na+ [cytosol] + serine [extracellular]. MAR05800, encoded by SLC7A6. PMID 14770309, 14770310. MetaNetX MNXR105797. Closed in the default model.
- homoserine [cytosol] + tryptophan [extracellular] -> homoserine [extracellular] + tryptophan [cytosol]. MAR05531, encoded by SLC7A5 or ABCA1. PMID 14770309, 14770310. MetaNetX MNXR105569. Closed in the default model.
- homoserine [extracellular] + methionine [cytosol] + Na+ [extracellular] -> homoserine [cytosol] + methionine [extracellular] + Na+ [cytosol]. MAR05801, encoded by SLC7A6. PMID 14770309, 14770310. MetaNetX MNXR105798. Closed in the default model.
- homoserine [cytosol] + phenylalanine [extracellular] -> homoserine [extracellular] + phenylalanine [cytosol]. MAR05540, encoded by SLC7A5 or ABCA1. PMID 14770309, 14770310. MetaNetX MNXR105572. Closed in the default model.
- homoserine [extracellular] + Na+ [extracellular] + tryptophan [cytosol] -> homoserine [cytosol] + Na+ [cytosol] + tryptophan [extracellular]. MAR05802, encoded by SLC7A6. PMID 14770309, 14770310. MetaNetX MNXR105799. Closed in the default model.
- homoserine [cytosol] + Na+ [extracellular] + serine [extracellular] -> homoserine [extracellular] + Na+ [cytosol] + serine [cytosol]. MAR05645, encoded by SLC7A6 or SLC7A5. PMID 14770309, 14770310. MetaNetX MNXR105657. Closed in the default model.
- homoserine [extracellular] + Na+ [extracellular] + phenylalanine [cytosol] -> homoserine [cytosol] + Na+ [cytosol] + phenylalanine [extracellular]. MAR05803, encoded by SLC7A6. PMID 14770309, 14770310. MetaNetX MNXR105800. Closed in the default model.
- homoserine [cytosol] + methionine [extracellular] + Na+ [extracellular] -> homoserine [extracellular] + methionine [cytosol] + Na+ [cytosol]. MAR05660, encoded by SLC7A6 or SLC7A5. PMID 14770309, 14770310. MetaNetX MNXR105672. Closed in the default model.
- homoserine [extracellular] + Na+ [extracellular] + tyrosine [cytosol] -> homoserine [cytosol] + Na+ [cytosol] + tyrosine [extracellular]. MAR05804, encoded by SLC7A6. PMID 14770309, 14770310. MetaNetX MNXR105801. Closed in the default model.
- homoserine [cytosol] + Na+ [extracellular] + tryptophan [extracellular] -> homoserine [extracellular] + Na+ [cytosol] + tryptophan [cytosol]. MAR05675, encoded by SLC7A6 or SLC7A5. PMID 14770309, 14770310. MetaNetX MNXR105687. Closed in the default model.
- homoserine [extracellular] + leucine [cytosol] + Na+ [extracellular] -> homoserine [cytosol] + leucine [extracellular] + Na+ [cytosol]. MAR05806, encoded by SLC7A6. PMID 14770309, 14770310. MetaNetX MNXR105803. Closed in the default model.
- homoserine [cytosol] + Na+ [extracellular] + phenylalanine [extracellular] -> homoserine [extracellular] + Na+ [cytosol] + phenylalanine [cytosol]. MAR05690, encoded by SLC7A6. PMID 14770309, 14770310. MetaNetX MNXR105702. Closed in the default model.
- homoserine [extracellular] + Na+ [extracellular] + proline [cytosol] -> homoserine [cytosol] + Na+ [cytosol] + proline [extracellular]. MAR05807, encoded by SLC7A6. PMID 14770309, 14770310. MetaNetX MNXR105804. Closed in the default model.
- homoserine [cytosol] + Na+ [extracellular] + tyrosine [extracellular] -> homoserine [extracellular] + Na+ [cytosol] + tyrosine [cytosol]. MAR05705, encoded by SLC7A6. PMID 14770309, 14770310. MetaNetX MNXR105717. Closed in the default model.
- homoserine [extracellular] + Na+ [extracellular] + valine [cytosol] -> homoserine [cytosol] + Na+ [cytosol] + valine [extracellular]. MAR05809, encoded by SLC7A6. PMID 14770309, 14770310. MetaNetX MNXR105806. Closed in the default model.
- homoserine [cytosol] + leucine [extracellular] + Na+ [extracellular] -> homoserine [extracellular] + leucine [cytosol] + Na+ [cytosol]. MAR05735, encoded by SLC7A6. PMID 14770309, 14770310. MetaNetX MNXR105742. Closed in the default model.
- homoserine [extracellular] + Na+ [extracellular] + threonine [cytosol] -> homoserine [cytosol] + Na+ [cytosol] + threonine [extracellular]. MAR05810, encoded by SLC7A6. PMID 14770309, 14770310. MetaNetX MNXR105807. Closed in the default model.
- homoserine [cytosol] + Na+ [extracellular] + proline [extracellular] -> homoserine [extracellular] + Na+ [cytosol] + proline [cytosol]. MAR05750, encoded by SLC7A6. PMID 14770309, 14770310. MetaNetX MNXR105757. Closed in the default model.
- homoserine [extracellular] + isoleucine [cytosol] + Na+ [extracellular] -> homoserine [cytosol] + isoleucine [extracellular] + Na+ [cytosol]. MAR05811, encoded by SLC7A6. PMID 14770309, 14770310. MetaNetX MNXR105808. Closed in the default model.
- homoserine [cytosol] + Na+ [extracellular] + valine [extracellular] -> homoserine [extracellular] + Na+ [cytosol] + valine [cytosol]. MAR05780, encoded by SLC7A6. PMID 14770309, 14770310. MetaNetX MNXR105782. Closed in the default model.
- homoserine [extracellular] + lysine [cytosol] + Na+ [extracellular] -> homoserine [cytosol] + lysine [extracellular] + Na+ [cytosol]. MAR05897, encoded by SLC7A6. PMID 14770309, 14770310. MetaNetX MNXR105893. Closed in the default model.
- homoserine [cytosol] + Na+ [extracellular] + threonine [extracellular] -> homoserine [extracellular] + Na+ [cytosol] + threonine [cytosol]. MAR05795, encoded by SLC7A6. PMID 14770309, 14770310. MetaNetX MNXR105792. Closed in the default model.
- homoserine [extracellular] + Na+ [extracellular] + ornithine [cytosol] -> homoserine [cytosol] + Na+ [cytosol] + ornithine [extracellular]. MAR05899, encoded by SLC7A6. PMID 14770309, 14770310. MetaNetX MNXR105895. Closed in the default model.
- homoserine [cytosol] + isoleucine [extracellular] + Na+ [extracellular] -> homoserine [extracellular] + isoleucine [cytosol] + Na+ [cytosol]. MAR05826, encoded by SLC7A6. PMID 14770309, 14770310. MetaNetX MNXR105823. Closed in the default model.
- homoserine [extracellular] + Na+ [extracellular] -> homoserine [cytosol] + Na+ [cytosol]. MAR06379, encoded by SLC7A2 or SLC7A1 or SLC7A3. PMID 12845534, 10823827, 11452978, 15632147. MetaNetX MNXR100677. Closed in the default model.
- homoserine [cytosol] + lysine [extracellular] -> homoserine [extracellular] + lysine [cytosol]. MAR05921, encoded by SLC7A9 and SLC7A6 and SLC3A1. PMID 14770309, 14770310. MetaNetX MNXR105917.
- H+ [cytosol] + homoserine [extracellular] + Na+ [extracellular] -> H+ [extracellular] + homoserine [cytosol] + Na+ [cytosol]. MAR06383, encoded by SLC7A2 or SLC7A1 or SLC7A3. PMID 12845534. MetaNetX MNXR100677. Closed in the default model.
- homoserine [cytosol] + ornithine [extracellular] -> homoserine [extracellular] + ornithine [cytosol]. MAR05953, encoded by SLC7A9 and SLC7A6 and SLC3A1. PMID 14770309, 14770310. MetaNetX MNXR105947. Closed in the default model.
- Na+ [extracellular] + ornithine [cytosol] + tryptophan [extracellular] -> Na+ [cytosol] + ornithine [extracellular] + tryptophan [cytosol]. MAR05854, encoded by SLC7A6. PMID 14770309, 14770310. MetaNetX MNXR105850. Closed in the default model.
- lysine [cytosol] + ornithine [extracellular] -> lysine [extracellular] + ornithine [cytosol]. MAR05579, encoded by SLC7A6 or SLC7A5. PMID 14770309, 14770310. MetaNetX MNXR105607. Closed in the default model.
- lysine [extracellular] -> lysine [cytosol]. MAR05071, encoded by SLC7A2 or SLC38A4 or SLC7A1 or SLC7A3. PMID 17466261, 7718542, 10049700, 10072483, 10391915, 10574970, 11004451, 11311135, 11389679, 11557028, 11564694, 11742812, 11827462, 12117417, 12824232, 14574404, 14770310, 7690540, 9751058, 9759917, 12883891, 16288981, 1904693, 4424190, 6432599, 9868191, 15465786, 16082501. MetaNetX MNXR101269. Closed in the default model.
- lysine [cytosol] + Na+ [extracellular] + serine [extracellular] -> lysine [extracellular] + Na+ [cytosol] + serine [cytosol]. MAR05842, encoded by SLC7A6 or SLC3A1 or SLC7A7. PMID 14770309, 14770310. MetaNetX MNXR104345. Closed in the default model.
- lysine [extracellular] + serine [cytosol] -> lysine [cytosol] + serine [extracellular]. MAR05910, encoded by SLC7A9 and SLC7A6 and SLC3A1. PMID 14770309, 14770310. MetaNetX MNXR105906. Closed in the default model.
- lysine [cytosol] + methionine [extracellular] + Na+ [extracellular] -> lysine [extracellular] + methionine [cytosol] + Na+ [cytosol]. MAR05847, encoded by SLC7A6. PMID 14770309, 14770310. MetaNetX MNXR105843. Closed in the default model.
- lysine [extracellular] + methionine [cytosol] -> lysine [cytosol] + methionine [extracellular]. MAR05911, encoded by SLC7A9 and SLC7A6 and SLC3A1. PMID 14770309, 14770310. MetaNetX MNXR105907. Closed in the default model.
- lysine [cytosol] + Na+ [extracellular] + tryptophan [extracellular] -> lysine [extracellular] + Na+ [cytosol] + tryptophan [cytosol]. MAR05852, encoded by SLC7A6. PMID 14770309, 14770310. MetaNetX MNXR105848. Closed in the default model.
- lysine [extracellular] + tryptophan [cytosol] -> lysine [cytosol] + tryptophan [extracellular]. MAR05912, encoded by SLC7A9 and SLC7A6 and SLC3A1. PMID 14770309, 14770310. MetaNetX MNXR105908. Closed in the default model.
- lysine [cytosol] + Na+ [extracellular] + phenylalanine [extracellular] -> lysine [extracellular] + Na+ [cytosol] + phenylalanine [cytosol]. MAR05857, encoded by SLC7A6. PMID 14770309, 14770310. MetaNetX MNXR105853. Closed in the default model.
- lysine [extracellular] + phenylalanine [cytosol] -> lysine [cytosol] + phenylalanine [extracellular]. MAR05913, encoded by SLC7A9 and SLC7A6 and SLC3A1. PMID 14770309, 14770310. MetaNetX MNXR105909. Closed in the default model.
- lysine [cytosol] + Na+ [extracellular] + tyrosine [extracellular] -> lysine [extracellular] + Na+ [cytosol] + tyrosine [cytosol]. MAR05862, encoded by SLC7A6. PMID 14770309, 14770310. MetaNetX MNXR105858. Closed in the default model.
- lysine [extracellular] + tyrosine [cytosol] -> lysine [cytosol] + tyrosine [extracellular]. MAR05914, encoded by SLC7A9 and SLC7A6 and SLC3A1. PMID 14770309, 14770310. MetaNetX MNXR105910. Closed in the default model.
- leucine [extracellular] + lysine [cytosol] + Na+ [extracellular] -> leucine [cytosol] + lysine [extracellular] + Na+ [cytosol]. MAR05872, encoded by SLC7A6. PMID 14770309, 14770310. MetaNetX MNXR105868. Closed in the default model.
- leucine [cytosol] + phenylalanine [extracellular] -> leucine [extracellular] + phenylalanine [cytosol]. MAR05535, encoded by SLC7A5 or ABCA1. PMID 14770309, 14770310. MetaNetX MNXR101052. Closed in the default model.
- isoleucine [cytosol] + leucine [extracellular] <-> isoleucine [extracellular] + leucine [cytosol]. MAR05562, encoded by SLC7A5. PMID 14770309, 14770310. MetaNetX MNXR100817.
- isoleucine [extracellular] + Na+ [extracellular] -> isoleucine [cytosol] + Na+ [cytosol]. MAR05316, encoded by SLC6A15 or SLC6A19 or SLC6A14. PMID 12930836, 17322374. MetaNetX MNXR100823. Closed in the default model.
- isoleucine [cytosol] -> isoleucine [extracellular]. MAR05092, encoded by (SLC7A8 and SLC3A2) or SLC7A2 or SLC7A5 or SLC36A1 or SLC7A1 or SLC43A1 or SLC7A7 or SLC7A3 or SLC43A2. PMID 12930836, 16288981, 911815, 10049700, 10574970, 11389679, 11557028, 11564694, 12824232, 14574404. MetaNetX MNXR100824. Closed in the default model.
- isoleucine [cytosol] + serine [extracellular] <-> isoleucine [extracellular] + serine [cytosol]. MAR05511, encoded by SLC7A5. PMID 14770309, 14770310. MetaNetX MNXR105550.
- isoleucine [cytosol] + methionine [extracellular] <-> isoleucine [extracellular] + methionine [cytosol]. MAR05522, encoded by SLC7A5. PMID 14770309, 14770310. MetaNetX MNXR105560.
- isoleucine [cytosol] + tyrosine [extracellular] <-> isoleucine [extracellular] + tyrosine [cytosol]. MAR05549, encoded by SLC7A5. PMID 14770309, 14770310. MetaNetX MNXR105580.
- isoleucine [cytosol] + proline [extracellular] <-> isoleucine [extracellular] + proline [cytosol]. MAR05567, encoded by SLC7A5. PMID 14770309, 14770310. MetaNetX MNXR105596.
- isoleucine [cytosol] + valine [extracellular] <-> isoleucine [extracellular] + valine [cytosol]. MAR05574, encoded by SLC7A5. PMID 14770309, 14770310. MetaNetX MNXR105603.
- isoleucine [cytosol] + threonine [extracellular] <-> isoleucine [extracellular] + threonine [cytosol]. MAR05576, encoded by SLC7A5. PMID 14770309, 14770310. MetaNetX MNXR105605.
- isoleucine [extracellular] + Na+ [extracellular] + serine [cytosol] -> isoleucine [cytosol] + Na+ [cytosol] + serine [extracellular]. MAR05815, encoded by SLC7A6. PMID 14770309, 14770310. MetaNetX MNXR105812. Closed in the default model.
- isoleucine [cytosol] + tryptophan [extracellular] -> isoleucine [extracellular] + tryptophan [cytosol]. MAR05532, encoded by SLC7A5 or ABCA1. PMID 14770309, 14770310. MetaNetX MNXR105570. Closed in the default model.
- isoleucine [extracellular] + methionine [cytosol] + Na+ [extracellular] -> isoleucine [cytosol] + methionine [extracellular] + Na+ [cytosol]. MAR05816, encoded by SLC7A6. PMID 14770309, 14770310. MetaNetX MNXR105813. Closed in the default model.
- isoleucine [cytosol] + phenylalanine [extracellular] -> isoleucine [extracellular] + phenylalanine [cytosol]. MAR05541, encoded by SLC7A5 or ABCA1. PMID 14770309, 14770310. MetaNetX MNXR100819. Closed in the default model.
- isoleucine [extracellular] + Na+ [extracellular] + tryptophan [cytosol] -> isoleucine [cytosol] + Na+ [cytosol] + tryptophan [extracellular]. MAR05817, encoded by SLC7A6. PMID 14770309, 14770310. MetaNetX MNXR105814. Closed in the default model.
- isoleucine [cytosol] + Na+ [extracellular] + serine [extracellular] -> isoleucine [extracellular] + Na+ [cytosol] + serine [cytosol]. MAR05646, encoded by SLC7A6 or SLC7A5. PMID 14770309, 14770310. MetaNetX MNXR105658. Closed in the default model.
- isoleucine [extracellular] + Na+ [extracellular] + phenylalanine [cytosol] -> isoleucine [cytosol] + Na+ [cytosol] + phenylalanine [extracellular]. MAR05818, encoded by SLC7A6. PMID 14770309, 14770310. MetaNetX MNXR105815. Closed in the default model.
- isoleucine [cytosol] + methionine [extracellular] + Na+ [extracellular] -> isoleucine [extracellular] + methionine [cytosol] + Na+ [cytosol]. MAR05661, encoded by SLC7A6 or SLC7A5. PMID 14770309, 14770310. MetaNetX MNXR105673. Closed in the default model.
- isoleucine [extracellular] + Na+ [extracellular] + tyrosine [cytosol] -> isoleucine [cytosol] + Na+ [cytosol] + tyrosine [extracellular]. MAR05819, encoded by SLC7A6. PMID 14770309, 14770310. MetaNetX MNXR105816. Closed in the default model.
- isoleucine [cytosol] + Na+ [extracellular] + tryptophan [extracellular] -> isoleucine [extracellular] + Na+ [cytosol] + tryptophan [cytosol]. MAR05676, encoded by SLC7A6 or SLC7A5. PMID 14770309, 14770310. MetaNetX MNXR105688. Closed in the default model.
- isoleucine [extracellular] + leucine [cytosol] + Na+ [extracellular] -> isoleucine [cytosol] + leucine [extracellular] + Na+ [cytosol]. MAR05821, encoded by SLC7A6. PMID 14770309, 14770310. MetaNetX MNXR105818. Closed in the default model.
- isoleucine [cytosol] + Na+ [extracellular] + phenylalanine [extracellular] -> isoleucine [extracellular] + Na+ [cytosol] + phenylalanine [cytosol]. MAR05691, encoded by SLC7A6. PMID 14770309, 14770310. MetaNetX MNXR105703. Closed in the default model.
- isoleucine [extracellular] + Na+ [extracellular] + proline [cytosol] -> isoleucine [cytosol] + Na+ [cytosol] + proline [extracellular]. MAR05822, encoded by SLC7A6. PMID 14770309, 14770310. MetaNetX MNXR105819. Closed in the default model.
- isoleucine [cytosol] + Na+ [extracellular] + tyrosine [extracellular] -> isoleucine [extracellular] + Na+ [cytosol] + tyrosine [cytosol]. MAR05706, encoded by SLC7A6. PMID 14770309, 14770310. MetaNetX MNXR105718. Closed in the default model.
- isoleucine [extracellular] + Na+ [extracellular] + valine [cytosol] -> isoleucine [cytosol] + Na+ [cytosol] + valine [extracellular]. MAR05824, encoded by SLC7A6. PMID 14770309, 14770310. MetaNetX MNXR105821. Closed in the default model.
- isoleucine [cytosol] + leucine [extracellular] + Na+ [extracellular] -> isoleucine [extracellular] + leucine [cytosol] + Na+ [cytosol]. MAR05736, encoded by SLC7A6. PMID 14770309, 14770310. MetaNetX MNXR105743. Closed in the default model.
- isoleucine [extracellular] + Na+ [extracellular] + threonine [cytosol] -> isoleucine [cytosol] + Na+ [cytosol] + threonine [extracellular]. MAR05825, encoded by SLC7A6. PMID 14770309, 14770310. MetaNetX MNXR105822. Closed in the default model.
- isoleucine [cytosol] + Na+ [extracellular] + proline [extracellular] -> isoleucine [extracellular] + Na+ [cytosol] + proline [cytosol]. MAR05751, encoded by SLC7A6. PMID 14770309, 14770310. MetaNetX MNXR105758. Closed in the default model.
- isoleucine [extracellular] + lysine [cytosol] + Na+ [extracellular] -> isoleucine [cytosol] + lysine [extracellular] + Na+ [cytosol]. MAR05902, encoded by SLC7A6. PMID 14770309, 14770310. MetaNetX MNXR105898. Closed in the default model.